# Xylene degradation - Burkholderia pseudomallei NAU35A-3
KEGG pathway bpsa00622
Organism: Burkholderia pseudomallei NAU35A-3 (Prokaryotes > Bacteria > Betaproteobacteria > Burkholderia)
Genes are placed on KEGG's reference pathway by orthology. The organism may not use every step.
Class: Metabolism > Xenobiotics biodegradation and metabolism

Benzoate degradation, benzoate => catechol / methylbenzoate => methylcatechol (module M00551, complete in this genome)
Step 1: Benzoate => (1R,6S)-1,6-Dihydroxycyclohexa-2,4-diene-1-carboxylate. Benzoate + NADH + H+ + Oxygen <=> (1R,6S)-1,6-Dihydroxycyclohexa-2,4-diene-1-carboxylate + NAD+ (R05621, EC 1.14.12.10). Catalysed by benzoate/toluate 1,2-dioxygenase subunit alpha: benA (BBU_4106); benzoate/toluate 1,2-dioxygenase subunit beta: benB (BBU_4105); benzoate/toluate 1,2-dioxygenase reductase component: benC (BBU_4104).
Step 2: (1R,6S)-1,6-Dihydroxycyclohexa-2,4-diene-1-carboxylate => Catechol. (1R,6S)-1,6-Dihydroxycyclohexa-2,4-diene-1-carboxylate + NAD+ <=> Catechol + NADH + CO2 + H+ (R00813, EC 1.3.1.25). Catalysed by dihydroxycyclohexadiene carboxylate dehydrogenase: BBU_4103.
Step 3: New starting compound: Toluate => cis-1,2-Dihydroxy-4-methylcyclohexa-3,5-diene-1-carboxylate. Toluate + Oxygen + NADH + H+ <=> cis-1,2-Dihydroxy-4-methylcyclohexa-3,5-diene-1-carboxylate + NAD+ (R05290, EC 1.14.12.-). Catalysed by benzoate/toluate 1,2-dioxygenase subunit alpha: benA; benzoate/toluate 1,2-dioxygenase subunit beta: benB; benzoate/toluate 1,2-dioxygenase reductase component: benC.
Step 4: cis-1,2-Dihydroxy-4-methylcyclohexa-3,5-diene-1-carboxylate => 4-Methylcatechol. cis-1,2-Dihydroxy-4-methylcyclohexa-3,5-diene-1-carboxylate + NAD+ <=> 4-Methylcatechol + CO2 + NADH + H+ (R05292, EC 1.3.1.67). Catalysed by dihydroxycyclohexadiene carboxylate dehydrogenase: BBU_4103.
Step 5: New starting compound: o-Toluate => 1,2-Dihydroxy-6-methylcyclohexa-3,5-dienecarboxylate. o-Toluate + Oxygen + NADH + H+ <=> 1,2-Dihydroxy-6-methylcyclohexa-3,5-dienecarboxylate + NAD+ (R05428, EC 1.14.12.-). Catalysed by benzoate/toluate 1,2-dioxygenase subunit alpha: benA; benzoate/toluate 1,2-dioxygenase subunit beta: benB; benzoate/toluate 1,2-dioxygenase reductase component: benC.
Step 6: 1,2-Dihydroxy-6-methylcyclohexa-3,5-dienecarboxylate => 2,3-Dihydroxytoluene. 1,2-Dihydroxy-6-methylcyclohexa-3,5-dienecarboxylate + NAD+ <=> 2,3-Dihydroxytoluene + NADH + CO2 + H+ (R05314, EC 1.3.1.68). Catalysed by dihydroxycyclohexadiene carboxylate dehydrogenase: BBU_4103.
Step 7: New starting compound: m-Methylbenzoate => 1,6-Dihydroxy-5-methylcyclohexa-2,4-dienecarboxylate. m-Methylbenzoate + NADH + Oxygen + H+ <=> 1,6-Dihydroxy-5-methylcyclohexa-2,4-dienecarboxylate + NAD+ (R05665, EC 1.14.12.-). Catalysed by benzoate/toluate 1,2-dioxygenase subunit alpha: benA; benzoate/toluate 1,2-dioxygenase subunit beta: benB; benzoate/toluate 1,2-dioxygenase reductase component: benC.
Step 8: 1,6-Dihydroxy-5-methylcyclohexa-2,4-dienecarboxylate => 2,3-Dihydroxytoluene. 1,6-Dihydroxy-5-methylcyclohexa-2,4-dienecarboxylate + NAD+ <=> 2,3-Dihydroxytoluene + CO2 + NADH + H+ (R05309, EC 1.3.1.-). Catalysed by dihydroxycyclohexadiene carboxylate dehydrogenase: BBU_4103.

Further reactions
  p-Tolualdehyde => Toluate. p-Tolualdehyde + NADP+ + H2O <=> Toluate + NADPH + H+ (R05289, EC 1.2.1.28). Catalysed by benzaldehyde dehydrogenase (NAD): BBU_1337.
  2-Methylbenzaldehyde => o-Toluate. 2-Methylbenzaldehyde + NADP+ + H2O <=> o-Toluate + NADPH + H+ (R05663, EC 1.2.1.28). Catalysed by benzaldehyde dehydrogenase (NAD): BBU_1337.
  3-Methylbenzaldehyde => m-Methylbenzoate. 3-Methylbenzaldehyde + NADP+ + H2O <=> m-Methylbenzoate + NADPH + H+ (R05664, EC 1.2.1.28). Catalysed by benzaldehyde dehydrogenase (NAD): BBU_1337.
  4-Hydroxy-2-oxopentanoate => Pyruvate + Acetaldehyde. Acetaldehyde + Pyruvate <=> 4-Hydroxy-2-oxopentanoate (R00750, EC 4.1.3.39). Catalysed by 4-hydroxy 2-oxovalerate aldolase: dmpG (BBU_4207).
  Acetaldehyde <=> Acetyl-CoA. Acetaldehyde + CoA + NAD+ <=> Acetyl-CoA + NADH + H+ (R00228, EC 1.2.1.10). Catalysed by acetaldehyde dehydrogenase: BBU_4206.
  2-Hydroxy-5-methyl-cis,cis-muconate <=> 2-Oxo-5-methyl-cis-muconate (R05389, EC 5.3.2.6). Catalysed by 4-oxalocrotonate tautomerase: BBU_4223.
  Toluate => cis-1,2-Dihydroxy-4-methylcyclohexa-3,5-diene-1-carboxylate. Toluate + Oxygen + NADPH + H+ <=> cis-1,2-Dihydroxy-4-methylcyclohexa-3,5-diene-1-carboxylate + NADP+ (R05291, EC 1.14.12.-). Catalysed by benzoate/toluate 1,2-dioxygenase subunit alpha: benA; benzoate/toluate 1,2-dioxygenase subunit beta: benB; benzoate/toluate 1,2-dioxygenase reductase component: benC.
  cis-1,2-Dihydroxy-4-methylcyclohexa-3,5-diene-1-carboxylate => 4-Methylcatechol. cis-1,2-Dihydroxy-4-methylcyclohexa-3,5-diene-1-carboxylate + NADP+ <=> 4-Methylcatechol + CO2 + NADPH + H+ (R05293, EC 1.3.1.67). Catalysed by dihydroxycyclohexadiene carboxylate dehydrogenase: BBU_4103.

Modules complete in this genome
  Benzoate degradation, benzoate => catechol / methylbenzoate => methylcatechol (M00551)
